filtered-Reactions.tbl (DriesClose/Validation-PaRMMoSaHN): UDP-N-acetyl-D-galactosamine biosynthesis II
Organism: an organism or community that the file does not name
13 reactions and 8 genes.

1. ATP:D-glucose 6-phosphotransferase (rxn00216_c0), EC 2.7.1.1, 2.7.1.2
   D-Glucose + ATP -> H+ + ADP + D-glucose-6-phosphate  (cytosol)
   Genes: EABAIN_11245
   KEGG R00299; MetaNetX MNXR100612

2. D-glucose-6-phosphate aldose-ketose-isomerase (rxn00558_c0), EC 5.3.1.9
   D-glucose-6-phosphate <-> D-fructose-6-phosphate  (cytosol)
   Genes: EABAIN_11900
   KEGG R00771; MetaNetX MNXR106678

3. beta-D-Glucose 6-phosphate ketol-isomerase (rxn02380_c0), EC 5.3.1.9
   beta-D-Glucose 6-phosphate <-> D-fructose-6-phosphate  (cytosol)
   Genes: EABAIN_11900

4. alpha-D-Glucose 6-phosphate ketol-isomerase (rxn01977_c0), EC 5.3.1.9
   D-glucose-6-phosphate <-> beta-D-Glucose 6-phosphate  (cytosol)
   Genes: EABAIN_11900

5. D-glucosamine-6-phosphate aminohydrolase (ketol isomerizing) (rxn00552_c0), EC 3.5.99.6, 5.3.1.10
   H2O + D-Glucosamine phosphate -> NH3 + D-fructose-6-phosphate  (cytosol)
   Genes: EABAIN_08120
   KEGG R00765; MetaNetX MNXR99905

6. ATP:beta-D-glucose 6-phosphotransferase (rxn01169_c0), EC 2.7.1.1, 2.7.1.2
   beta-D-Glucose + ATP -> H+ + ADP + beta-D-Glucose 6-phosphate  (cytosol)
   Genes: EABAIN_11245
   KEGG R01600; MetaNetX MNXR107081

7. Acetyl-CoA:D-glucosamine-6-phosphate N-acetyltransferase (rxn01483_c0), EC 2.3.1.4
   Acetyl-CoA + D-Glucosamine phosphate -> H+ + CoA + N-Acetyl-D-glucosamine 6-phosphate  (cytosol)
   Genes: EABAIN_00450
   KEGG R02058; MetaNetX MNXR95248

8. N-Acetyl-D-glucosamine 1-phosphate 1,6-phosphomutase (rxn01505_c0), EC 5.4.2.3, 2.7.5.2
   N-Acetyl-D-glucosamine 6-phosphate <-> N-Acetyl-D-glucosamine1-phosphate  (cytosol)
   Genes: EABAIN_02335

9. UTP:N-acetyl-alpha-D-glucosamine-1-phosphate uridylyltransferase (rxn00293_c0), EC 2.7.7.23
   UTP + N-Acetyl-D-glucosamine1-phosphate <-> PPi + UDP-N-acetylglucosamine  (cytosol)
   Genes: EABAIN_10535

10. UDP-N-acetyl-D-glucosamine 4-epimerase (rxn00295_c0), EC 5.1.3.2
   UDP-N-acetylglucosamine <-> UDP-N-acetyl-D-galactosamine  (cytosol)
   Genes: EABAIN_01245 or EABAIN_11010
   KEGG R00418; MetaNetX MNXR105027

11. D-glucosamine-6-phosphate aminohydrolase (ketol isomerizing) (rxn15061_c0), EC 3.5.99.6, 5.3.1.10
   H2O + D-Glucosamine phosphate -> NH3 + 6-O-phosphonato-beta-D-fructofuranose  (cytosol)
   Genes: EABAIN_08120

12. alpha-D-Glucose 6-phosphate ketol-isomerase (rxn15364_c0), EC 5.3.1.9
   6-O-phosphonato-alpha-D-glucopyranose <-> 6-O-phosphonato-beta-D-fructofuranose  (cytosol)
   Genes: EABAIN_11900

13. ATP:alpha-D-glucose 6-phosphotransferase (rxn15249_c0), EC 2.7.1.1, 2.7.1.2
   ATP + ALPHA-D-GLUCOSE -> H+ + ADP + 6-O-phosphonato-alpha-D-glucopyranose  (cytosol)
   Genes: EABAIN_11245